One subsystem of Path2Models BMID000000141906, a genome-scale metabolic model of Aggregatibacter actinomycetemcomitans serotype C (strain D11S-1): 13 reactions and 18 genes.
The model assigns no subsystems; reactions are grouped by the KEGG pathway of their KEGG reaction, so a group may be only a fragment of its pathway. Arrows are two-way because the pipeline did not curate directions.

reaction | equation | compartment | EC | gene rule | PMID
UDP-N-acetylmuramoyl-L-alanyl-D-glutamyl-meso-2,6-diaminoheptanedioate:D-alanyl-D-alanine ligase(ADP-forming) | H(+) + UDP-N-acetylmuramoyl-L-alanyl-D-glutamyl-6-carboxy-L-lysyl-D-alanyl-D-alanine + ADP + phosphate ⇌ UDP-N-acetylmuramoyl-L-alanyl-D-gamma-glutamyl-meso-2,6-diaminoheptanedioate(4-) + ATP + D-alanyl-D-alanine | intracellular | 6.3.2.10, 6.3.2.15 | D11S_0782 or MetaCyc_GJBF_782_MONOMER | -
D-alanine:D-alanine ligase (ADP-forming) | H(+) + D-alanyl-D-alanine + ADP + phosphate ⇌ 2 D-alanine zwitterion + ATP | intracellular | 6.3.2.4 | D11S_0788 or MetaCyc_GJBF_788_MONOMER | -
UDP-N-acetylmuramoyl-L-alanyl-D-glutamyl-L-lysine:alanyl-D-alanine ligase (ADP-forming) | H(+) + ADP + UDP-N-acetyl-alpha-D-muramoyl-L-alanyl-gamma-D-glutamyl-L-lysyl-D-alanyl-D-alanine + phosphate ⇌ ATP + D-alanyl-D-alanine + UDP-N-acetylmuramoyl-L-alanyl-D-gamma-glutamyl-L-lysine(3-) | intracellular | 6.3.2.10 | D11S_0782 | -
UDP-N-acetylmuramoyl-L-alanyl-D-glutamate:(L)-meso-2,6-diaminoheptanedioate gamma-ligase (ADP-forming) | H(+) + UDP-N-acetylmuramoyl-L-alanyl-D-gamma-glutamyl-meso-2,6-diaminoheptanedioate(4-) + ADP + phosphate ⇌ ATP + meso-2,6-diaminopimelic acid dizwitterion + UDP-N-acetylmuramoyl-L-alanyl-D-glutamate(4-) | intracellular | 6.3.2.13 | D11S_0781 or MetaCyc_GJBF_781_MONOMER | -
UDP-N-acetylmuramoyl-L-alanine:D-glutamate ligase(ADP-forming) | H(+) + ADP + phosphate + UDP-N-acetylmuramoyl-L-alanyl-D-glutamate(4-) ⇌ UDP-N-acetylmuramoyl-L-alaninate(3-) + ATP + D-glutamate | intracellular | 6.3.2.9 | D11S_0784 or MetaCyc_GJBF_784_MONOMER | -
UDP-N-acetylmuramate:L-alanine ligase (ADP-forming) | H(+) + UDP-N-acetylmuramoyl-L-alaninate(3-) + ADP + phosphate ⇌ ATP + L-alanine zwitterion + UDP-N-acetyl-alpha-D-muramate | intracellular | 6.3.2.8 | D11S_0787 or MetaCyc_GJBF_787_MONOMER | -
UDP-N-acetylmuramate:NADP+ oxidoreductase | H(+) + NADH(2-) + UDP-N-acetyl-3-O-(1-carboxylatovinyl)-alpha-D-glucosamine ⇌ UDP-N-acetyl-alpha-D-muramate + NAD(+) | intracellular | 1.1.1.158 | D11S_0213 | -
UDP-N-acetylmuramate:NADP+ oxidoreductase | H(+) + UDP-N-acetyl-3-O-(1-carboxylatovinyl)-alpha-D-glucosamine + NADPH ⇌ NADP(+) + UDP-N-acetyl-alpha-D-muramate | intracellular | 1.1.1.158 | D11S_0213 or MetaCyc_GJBF_213_MONOMER | -
UDP-N-acetyl-D-glucosamine:N-acetyl-alpha-D-muramyl(oyl-L-Ala-gamma-D-Glu-L-Lys-D-Ala-D-Ala)-diphosphoundecaprenol 4-beta-N-acetylglucosaminlytransferase | H(+) + undecaprenyldiphosphonato-N-acetyl-(N-acetylglucosaminyl)muramoyl-L-alanyl-gamma-D-glutamyl-L-lysyl-D-alanyl-D-alanine + UDP ⇌ undecaprenyldiphosphonato-N-acetylmuramoyl-L-alanyl-D-gamma-glutamyl-L-lysyl-D-alanyl-D-alanine + UDP-N-acetyl-alpha-D-glucosamine(2-) | intracellular | 2.4.1.227 | D11S_0786 or MetaCyc_GJBF_786_MONOMER | -
UDPMurAc(oyl-L-Ala-D-gamma-Glu-L-Lys-D-Ala-D-Ala):undecaprenyl-phosphate phospho-N-acetylmuramoyl-pentapeptide-transferase | undecaprenyldiphosphonato-N-acetylmuramoyl-L-alanyl-D-gamma-glutamyl-L-lysyl-D-alanyl-D-alanine + UMP(2-) ⇌ UDP-N-acetyl-alpha-D-muramoyl-L-alanyl-gamma-D-glutamyl-L-lysyl-D-alanyl-D-alanine + ditrans,octacis-undecaprenyl phosphate | intracellular | 2.7.8.13 | D11S_0783 | -
UDP-N-acetylmuramoyl-L-alanyl-gamma-D-glutamyl-meso-2,6-diaminopimeloyl-D-alanyl-D-alanine:undecaprenyl-phosphate phospho-N-acetylmuramoyl-pentapeptide-transferase | UDP-N-acetylmuramoyl-L-alanyl-D-glutamyl-6-carboxy-L-lysyl-D-alanyl-D-alanine + ditrans,octacis-undecaprenyl phosphate ⇌ N-acetylmuramoyl-L-alanyl-D-glutamyl-meso-2,6-diaminopimelyl-D-alanyl-D-alanine-diphosphoundecaprenol + UMP(2-) | intracellular | 2.7.8.13 | D11S_0783 or MetaCyc_GJBF_783_MONOMER | -
UDP-N-acetyl-D-glucosamine:undecaprenyl-diphospho-N-acetylmuramoyl-L-alanyl-gamma-D-glutamyl-meso-2,6-diaminopimeloyl-D-alanyl-D-alanine 4-beta-N-acetylglucosaminlytransferase | H(+) + N-acetylmuramoyl-L-alanyl-D-glutamyl-meso-2,6-diaminopimelyl-D-alanyl-D-alanine-diphosphoundecaprenyl-N-acetylglucosamine + UDP ⇌ N-acetylmuramoyl-L-alanyl-D-glutamyl-meso-2,6-diaminopimelyl-D-alanyl-D-alanine-diphosphoundecaprenol + UDP-N-acetyl-alpha-D-glucosamine(2-) | intracellular | 2.4.1.227 | D11S_0786 or MetaCyc_GJBF_786_MONOMER | -
Phosphoenolpyruvate:UDP-N-acetyl-D-glucosamine 1-carboxyvinyl-transferase | UDP-N-acetyl-alpha-D-glucosamine(2-) + phosphoenolpyruvate ⇌ UDP-N-acetyl-3-O-(1-carboxylatovinyl)-alpha-D-glucosamine + phosphate | intracellular | 2.5.1.7 | D11S_1479 or MetaCyc_GJBF_1477_MONOMER | -

Subsystem: Peptidoglycan biosynthesis